KBase model GCF_000091565.1: Peptidoglycan biosynthesis
Organism: Erwinia amylovora CFBP1430
7 reactions and 4 genes.
The model file names no subsystems; reactions are grouped by the subsystem or pathway that their identifiers have in BiGG, VMH, KEGG or MetaCyc, so a group may be only a fragment of its pathway.

reaction | equation | compartment | EC | gene rule | PMID
Undecaprenyl-diphosphate phosphohydrolase | H2O + Bactoprenyl diphosphate -> Phosphate + 2 H+ + Undecaprenylphosphate | cytosol | 3.6.1.27 | EAMY_RS19405 | -
UDPMurAc(oyl-L-Ala-D-gamma-Glu-L-Lys-D-Ala-D-Ala):undecaprenyl-phosphate phospho-N-acetylmuramoyl-pentapeptide-transferase | Undecaprenylphosphate + UDPMurAc(oyl-L-Ala-D-gamma-Glu-L-Lys-D-Ala-D-Ala) <-> UMP + MurAc(oyl-L-Ala-D-gamma-Glu-L-Lys-D-Ala-D-Ala)-diphospho- undecaprenol | cytosol | 2.7.8.13 | EAMY_RS30705 | -
UDP-N-acetylmuramoyl-L-alanyl-gamma-D-glutamyl-meso-2,6-diaminopimeloyl-D-alanyl-D-alanine:undecaprenyl-phosphate phospho-N-acetylmuramoyl-pentapeptide-transferase | Undecaprenylphosphate + UDP-N-acetylmuramoyl-L-alanyl-D-glutamyl-6-carboxy-L-lysyl-D-alanyl- D-alanine <-> UMP + Undecaprenyl-diphospho-N-acetylmuramoyl-L-alanyl-D-glutamyl-meso-2-6-diaminopimeloyl-D-alanyl-D-alanine | cytosol | 2.7.8.13 | EAMY_RS30705 | -
UDP-N-acetyl-D-glucosamine:undecaprenyl-diphospho-N-acetylmuramoyl-L-alanyl-gamma-D-glutamyl-meso-2,6-diaminopimeloyl-D-alanyl-D-alanine 4-beta-N-acetylglucosaminlytransferase | UDP-N-acetylglucosamine + Undecaprenyl-diphospho-N-acetylmuramoyl-L-alanyl-D-glutamyl-meso-2-6-diaminopimeloyl-D-alanyl-D-alanine <-> UDP + Undecaprenyl-diphospho-N-acetylmuramoyl--N-acetylglucosamine-L-ala-D-glu-meso-2-6-diaminopimeloyl-D-ala-D-ala | cytosol | 2.4.1.227 | EAMY_RS30690 | -
Undecaprenyl-diphospho-N-acetylmuramoyl-(N-acetylglucosamine)- | ATP + NH3 + Undecaprenyl-diphospho-N-acetylmuramoyl--N-acetylglucosamine-L-ala-D-glu-meso-2-6-diaminopimeloyl-D-ala-D-ala -> ADP + Phosphate + H+ + Undecaprenyl-diphospho-N-acetylmuramoyl-(N-acetylglucosamine)-L-alanyl-D-glutaminyl-meso-2,6-diaminopimeloyl-D-alanyl-D-alanine | cytosol | 6.3.1.2 | EAMY_RS17455 | -
UDP-N-acetyl-D-glucosamine:N-acetyl-alpha-D-muramyl(oyl-L-Ala-gamma-D-Glu-L-Lys-D-Ala-D-Ala)-diphosphoundecaprenol 4-beta-N-acetylglucosaminlytransferase | UDP-N-acetylglucosamine + MurAc(oyl-L-Ala-D-gamma-Glu-L-Lys-D-Ala-D-Ala)-diphospho- undecaprenol <-> UDP + Undecaprenyl-diphospho-N-acetylmuramoyl-(N-acetylglucosamine)-L-alanyl-gamma-D-glutamyl-L-lysyl-D-alanyl-D-alanine | cytosol | 2.4.1.227 | EAMY_RS30690 | -
Undecaprenyl-diphospho-N-acetylmuramoyl-(N-acetylglucosamine)-L-alanyl-gamma-D-glutamyl-L-lysyl-D-alanyl-D-alanine:ammonia ligase (ADP-forming) | ATP + NH3 + Undecaprenyl-diphospho-N-acetylmuramoyl-(N-acetylglucosamine)-L-alanyl-gamma-D-glutamyl-L-lysyl-D-alanyl-D-alanine -> ADP + Phosphate + H+ + Undecaprenyl-diphospho-N-acetylmuramoyl-(N-acetylglucosamine)-L-alanyl-D-isoglutaminyl-L-lysyl-D-alanyl-D-alanine | cytosol | 6.3.5.- | EAMY_RS17455 | -